One subsystem of AGORA 1.03 Bacillus pumilus ATCC 7061, a genome-scale metabolic model of Bacillus pumilus ATCC 7061: 25 reactions and 24 genes.

1. Deoxyribokinase, EC 2.7.1.15
   ATP + 2-deoxy-D-ribose => 2-deoxy-D-ribose 5-phosphate(2-) + ADP + proton  (cytosol)
   Genes: g.2139.peg.1786

2. 2-Deoxy-D-ribose-5-phosphate acetaldehyde-lyase
   2-deoxy-D-ribose 5-phosphate(2-) <=> acetaldehyde + Glyceraldehyde 3-phosphate  (cytosol)
   Genes: g.2139.peg.1614

3. 2-dehydro-3-deoxy-D-gluconate-6-phosphate
   2-Dehydro-3-deoxy-D-gluconate 6-phosphate <=> Glyceraldehyde 3-phosphate + pyruvate  (cytosol)
   Genes: 536229.4.peg.1644

4. Transaldolase, EC 2.2.1.2
   Glyceraldehyde 3-phosphate + Sedoheptulose 7-phosphate <=> D-Erythrose 4-phosphate + D-Fructose 6-phosphate  (cytosol)
   Genes: 536229.4.peg.2183

5. Sedoheptulose 1,7-bisphosphate D-glyceraldehyde-3-phosphate-lyase, EC 4.1.2, 4.1.2.13
   Sedoheptulose 1,7-bisphosphate <=> Dihydroxyacetone phosphate + D-Erythrose 4-phosphate  (cytosol)
   Genes: g.2139.peg.1669

6. Transketolase, EC 2.2.1.1
   D-Erythrose 4-phosphate + D-xylulose 5-phosphate(2-) <=> D-Fructose 6-phosphate + Glyceraldehyde 3-phosphate  (cytosol)
   Genes: 536229.4.peg.115

7. Transketolase, EC 2.2.1.1
   alpha-D-Ribose 5-phosphate + D-xylulose 5-phosphate(2-) <=> Glyceraldehyde 3-phosphate + Sedoheptulose 7-phosphate  (cytosol)
   Genes: 536229.4.peg.115

8. ATPSedoheptulose 7-phosphate 1-phosphotransferase, EC 2.7.1, 2.7.1.11
   ATP + Sedoheptulose 7-phosphate => ADP + proton + Sedoheptulose 1,7-bisphosphate  (cytosol)
   Genes: g.2139.peg.2373 or g.2139.peg.3093

9. 2-Deoxy-D-Ribose 1-Phosphate 1, 5-Phosphomutase Ec:5.4.2.7
   2-Deoxy-D-ribose 1-phosphate <=> 2-deoxy-D-ribose 5-phosphate(2-)  (cytosol)
   Genes: g.2139.peg.1381 or g.2139.peg.2701

10. beta-D-Glucose-6-phosphateNADP+ 1-oxoreductase, EC 1.1.1.363, 1.1.1.49
   beta-D-glucose 6-phosphate + Nicotinamide adenine dinucleotide phosphate <=> 6-phospho-D-glucono-1,5-lactone + proton + Nicotinamide adenine dinucleotide phosphate - reduced  (cytosol)
   Genes: 536229.4.peg.2655

11. Glucose 6-Phosphate Dehydrogenase, EC 1.1.1.363, 1.1.1.49
   D-Glucose 6-phosphate + Nicotinamide adenine dinucleotide phosphate <=> 6-phospho-D-glucono-1,5-lactone + proton + Nicotinamide adenine dinucleotide phosphate - reduced  (cytosol)
   Genes: 536229.4.peg.2655

12. 6-Phosphogluconolactonase, EC 3.1.1.31
   6-phospho-D-glucono-1,5-lactone + Water => 6-Phospho-D-gluconate + proton  (cytosol)
   Genes: 536229.4.peg.3180

13. Phosphogluconate Dehydrogenase, EC 1.1.1.351, 1.1.1.44
   6-Phospho-D-gluconate + Nicotinamide adenine dinucleotide phosphate => carbon dioxide + Nicotinamide adenine dinucleotide phosphate - reduced + D-ribulose 5-phosphate(2-)  (cytosol)
   Genes: 536229.4.peg.2647

14. Ribulose 5-Phosphate 3-Epimerase, EC 5.1.3.1
   D-ribulose 5-phosphate(2-) <=> D-xylulose 5-phosphate(2-)  (cytosol)
   Genes: g.2139.peg.2583 or g.2139.peg.1705

15. Ribose-5-Phosphate Isomerase, EC 5.3.1.6
   alpha-D-Ribose 5-phosphate <=> D-ribulose 5-phosphate(2-)  (cytosol)
   Genes: 536229.4.peg.2165

16. phosphogluconate dehydrogenase, NAD-dependent
   6-Phospho-D-gluconate + Nicotinamide adenine dinucleotide => carbon dioxide + Nicotinamide adenine dinucleotide - reduced + D-ribulose 5-phosphate(2-)  (cytosol)
   Genes: g.2139.peg.1437

17. gluconokinase, EC 2.7.1.12
   ATP + D-gluconate => 6-Phospho-D-gluconate + ADP + proton  (cytosol)
   Genes: g.2139.peg.1377 or g.2139.peg.1377

18. beta-D-Glucose:NAD+ 1-oxoreductase
   beta D-glucose + Nicotinamide adenine dinucleotide <=> Gluconolactone + proton + Nicotinamide adenine dinucleotide - reduced  (cytosol)
   Genes: 536229.4.peg.2649 or 536229.4.peg.3371

19. beta-D-Glucose:NADP+ 1-oxoreductase
   beta D-glucose + Nicotinamide adenine dinucleotide phosphate <=> Gluconolactone + proton + Nicotinamide adenine dinucleotide phosphate - reduced  (cytosol)
   Genes: 536229.4.peg.2649 or 536229.4.peg.3371

20. Phosphopentomutase, EC 5.4.2, 5.4.2.2, 5.4.2.7
   alpha-D-Ribose 1-phosphate <=> alpha-D-Ribose 5-phosphate  (cytosol)
   Genes: g.2139.peg.1381 or g.2139.peg.2701

21. Phosphoribosylpyrophosphate Synthetase, EC 2.7.6.1
   ATP + alpha-D-Ribose 5-phosphate <=> AMP + proton + 5-Phospho-alpha-D-ribose 1-diphosphate  (cytosol)
   Genes: g.2139.peg.3821

22. Ribokinase, EC 2.7.1.15
   ATP + D-ribose => ADP + proton + alpha-D-Ribose 5-phosphate  (cytosol)
   Genes: g.2139.peg.1786

23. D-Ribulokinase
   ATP + D-ribulose => ADP + proton + D-ribulose 5-phosphate(2-)  (cytosol)
   Genes: g.2139.peg.2113 or g.2139.peg.1954

24. L-ribulokinase (L-ribulose), EC 2.7.1.16
   ATP + L-Ribulose => ADP + proton + L-Ribulose 5-phosphate  (cytosol)
   Genes: g.2139.peg.2113

25. Xylulokinase, EC 2.7.1.17
   ATP + D-xylulose => ADP + proton + D-xylulose 5-phosphate(2-)  (cytosol)
   Genes: g.2139.peg.2792

Genes: g.2139.peg.1786, g.2139.peg.1614, 536229.4.peg.1644, g.2139.peg.1669, 536229.4.peg.2655, 536229.4.peg.2647, g.2139.peg.1437, g.2139.peg.1377, 536229.4.peg.2649, 536229.4.peg.3371, g.2139.peg.2373, g.2139.peg.3093, 536229.4.peg.3180, g.2139.peg.1381, g.2139.peg.2701, g.2139.peg.3821, g.2139.peg.2113, g.2139.peg.1954, g.2139.peg.2583, g.2139.peg.1705, 536229.4.peg.2165, 536229.4.peg.2183, 536229.4.peg.115, g.2139.peg.2792

Subsystem: Pentose phosphate pathway